# Biosynthesis of amino acids - Clostridium innocuum
KEGG pathway ciu01230
Organism: Clostridium innocuum (Prokaryotes > Bacteria > Clostridia > Clostridium)
Derived from the reference map by orthology, which does not show that the pathway is active here.
Class: Pathway map

## Valine/isoleucine biosynthesis, pyruvate => valine / 2-oxobutanoate => isoleucine (module M00019, complete in this genome)
1. Pyruvate => (S)-2-Acetolactate. (S)-2-Acetolactate + CO2 <=> 2 Pyruvate (R00226, EC 2.2.1.6). Catalysed by acetolactate synthase I/II/III large subunit: ilvB (G4D55_09050), ilvB (G4D55_19670); acetolactate synthase I/III small subunit: ilvN (G4D55_09055), ilvN (G4D55_19665).
2. (S)-2-Acetolactate <=> 3-Hydroxy-3-methyl-2-oxobutanoic acid (R05071, EC 1.1.1.86). Catalysed by ketol-acid reductoisomerase: ilvC (G4D55_09060).
3. 3-Hydroxy-3-methyl-2-oxobutanoic acid => (R)-2,3-Dihydroxy-3-methylbutanoate. (R)-2,3-Dihydroxy-3-methylbutanoate + NADP+ <=> 3-Hydroxy-3-methyl-2-oxobutanoic acid + NADPH + H+ (R04440, EC 1.1.1.86). Catalysed by ketol-acid reductoisomerase: ilvC.
* Alternative to steps 2-3: (S)-2-Acetolactate => (R)-2,3-Dihydroxy-3-methylbutanoate. (R)-2,3-Dihydroxy-3-methylbutanoate + NADP+ <=> (S)-2-Acetolactate + NADPH + H+ (R04439, EC 1.1.1.86). Catalysed by ketol-acid reductoisomerase: ilvC.
4. (R)-2,3-Dihydroxy-3-methylbutanoate => 3-Methyl-2-oxobutanoic acid. (R)-2,3-Dihydroxy-3-methylbutanoate <=> 3-Methyl-2-oxobutanoic acid + H2O (R04441, EC 4.2.1.9). Catalysed by dihydroxy-acid dehydratase: ilvD (G4D55_09065).
5. 3-Methyl-2-oxobutanoic acid <=> L-Valine. L-Valine + 2-Oxoglutarate <=> 3-Methyl-2-oxobutanoic acid + L-Glutamate (R01214, EC 2.6.1.42). Catalysed by branched-chain amino acid aminotransferase: G4D55_08370.
6. New starting compound: 2-Oxobutanoate => (S)-2-Aceto-2-hydroxybutanoate. Pyruvate + 2-Oxobutanoate <=> (S)-2-Aceto-2-hydroxybutanoate + CO2 (R08648, EC 2.2.1.6). Catalysed by acetolactate synthase I/II/III large subunit: ilvB; acetolactate synthase I/III small subunit: ilvN.
7. (S)-2-Aceto-2-hydroxybutanoate <=> (R)-3-Hydroxy-3-methyl-2-oxopentanoate (R05069, EC 1.1.1.86). Catalysed by ketol-acid reductoisomerase: ilvC.
8. (R)-3-Hydroxy-3-methyl-2-oxopentanoate => (R)-2,3-Dihydroxy-3-methylpentanoate. (R)-2,3-Dihydroxy-3-methylpentanoate + NADP+ <=> (R)-3-Hydroxy-3-methyl-2-oxopentanoate + NADPH + H+ (R05068, EC 1.1.1.86). Catalysed by ketol-acid reductoisomerase: ilvC.
9. (R)-2,3-Dihydroxy-3-methylpentanoate => (S)-3-Methyl-2-oxopentanoic acid. (R)-2,3-Dihydroxy-3-methylpentanoate <=> (S)-3-Methyl-2-oxopentanoic acid + H2O (R05070, EC 4.2.1.9). Catalysed by dihydroxy-acid dehydratase: ilvD.
10. (S)-3-Methyl-2-oxopentanoic acid <=> L-Isoleucine. L-Isoleucine + 2-Oxoglutarate <=> (S)-3-Methyl-2-oxopentanoic acid + L-Glutamate (R02199, EC 2.6.1.42). Catalysed by branched-chain amino acid aminotransferase: G4D55_08370.

## Lysine biosynthesis, DAP aminotransferase pathway, aspartate => lysine (module M00527, complete in this genome)
1. L-Aspartate => 4-Phospho-L-aspartate. ATP + L-Aspartate <=> ADP + 4-Phospho-L-aspartate (R00480, EC 2.7.2.4). Catalysed by aspartate kinase: G4D55_01865, G4D55_05310, G4D55_16140.
2. 4-Phospho-L-aspartate => L-Aspartate 4-semialdehyde. L-Aspartate 4-semialdehyde + Orthophosphate + NADP+ <=> 4-Phospho-L-aspartate + NADPH + H+ (R02291, EC 1.2.1.11). Catalysed by aspartate-semialdehyde dehydrogenase: G4D55_16145.
3. L-Aspartate 4-semialdehyde => (2S,4S)-4-Hydroxy-2,3,4,5-tetrahydrodipicolinate. L-Aspartate 4-semialdehyde + Pyruvate <=> (2S,4S)-4-Hydroxy-2,3,4,5-tetrahydrodipicolinate + H2O (R10147, EC 4.3.3.7). Catalysed by 4-hydroxy-tetrahydrodipicolinate synthase: dapA (G4D55_00900), G4D55_01855, dapA (G4D55_10390), dapA (G4D55_17230), dapA (G4D55_19955).
4. (2S,4S)-4-Hydroxy-2,3,4,5-tetrahydrodipicolinate => 2,3,4,5-Tetrahydrodipicolinate. 2,3,4,5-Tetrahydrodipicolinate + NAD+ + H2O <=> (2S,4S)-4-Hydroxy-2,3,4,5-tetrahydrodipicolinate + NADH + H+ (R04198, EC 1.17.1.8). Catalysed by 4-hydroxy-tetrahydrodipicolinate reductase: dapB (G4D55_01850). Alternatively: 2,3,4,5-Tetrahydrodipicolinate + NADP+ + H2O <=> (2S,4S)-4-Hydroxy-2,3,4,5-tetrahydrodipicolinate + NADPH + H+ (R04199, EC 1.17.1.8). Catalysed by 4-hydroxy-tetrahydrodipicolinate reductase: dapB.
5. 2,3,4,5-Tetrahydrodipicolinate => LL-2,6-Diaminoheptanedioate. LL-2,6-Diaminoheptanedioate + 2-Oxoglutarate <=> 2,3,4,5-Tetrahydrodipicolinate + L-Glutamate + H2O (R07613, EC 2.6.1.83). Catalysed by LL-diaminopimelate aminotransferase: G4D55_06075.
6. LL-2,6-Diaminoheptanedioate <=> meso-2,6-Diaminoheptanedioate (R02735, EC 5.1.1.7). Catalysed by diaminopimelate epimerase: G4D55_01860.
7. meso-2,6-Diaminoheptanedioate => L-Lysine. meso-2,6-Diaminoheptanedioate <=> L-Lysine + CO2 (R00451, EC 4.1.1.20). Catalysed by diaminopimelate decarboxylase: lysA (G4D55_01870).

## Histidine biosynthesis, PRPP => histidine (module M00026, complete in this genome)
1. 5-Phospho-alpha-D-ribose 1-diphosphate => 1-(5-Phospho-D-ribosyl)-ATP. 1-(5-Phospho-D-ribosyl)-ATP + Diphosphate <=> ATP + 5-Phospho-alpha-D-ribose 1-diphosphate (R01071, EC 2.4.2.17). Catalysed by ATP phosphoribosyltransferase: G4D55_05750; ATP phosphoribosyltransferase regulatory subunit: hisZ (G4D55_05745).
2. 1-(5-Phospho-D-ribosyl)-ATP => Phosphoribosyl-AMP. 1-(5-Phospho-D-ribosyl)-ATP + H2O <=> Phosphoribosyl-AMP + Diphosphate (R04035, EC 3.6.1.31). Catalysed by phosphoribosyl-ATP pyrophosphohydrolase: hisE (G4D55_05790).
3. Phosphoribosyl-AMP => 5-(5-Phospho-D-ribosylaminoformimino)-1-(5-phosphoribosyl)-imidazole-4-carboxamide. Phosphoribosyl-AMP + H2O <=> 5-(5-Phospho-D-ribosylaminoformimino)-1-(5-phosphoribosyl)-imidazole-4-carboxamide (R04037, EC 3.5.4.19). Catalysed by phosphoribosyl-AMP cyclohydrolase: hisI (G4D55_05785).
4. 5-(5-Phospho-D-ribosylaminoformimino)-1-(5-phosphoribosyl)-imidazole-4-carboxamide <=> N-(5'-Phospho-D-1'-ribulosylformimino)-5-amino-1-(5''-phospho-D-ribosyl)-4-imidazolecarboxamide (R04640, EC 5.3.1.16). Catalysed by phosphoribosylformimino-5-aminoimidazole carboxamide ribotide isomerase: hisA (G4D55_05775).
5. N-(5'-Phospho-D-1'-ribulosylformimino)-5-amino-1-(5''-phospho-D-ribosyl)-4-imidazolecarboxamide => D-erythro-1-(Imidazol-4-yl)glycerol 3-phosphate. N-(5'-Phospho-D-1'-ribulosylformimino)-5-amino-1-(5''-phospho-D-ribosyl)-4-imidazolecarboxamide + L-Glutamine <=> D-erythro-1-(Imidazol-4-yl)glycerol 3-phosphate + 1-(5'-Phosphoribosyl)-5-amino-4-imidazolecarboxamide + L-Glutamate (R04558, EC 4.3.2.10). Catalysed by imidazole glycerol-phosphate synthase subunit HisF: hisF (G4D55_05780); imidazole glycerol-phosphate synthase subunit HisH: hisH (G4D55_05770).
6. D-erythro-1-(Imidazol-4-yl)glycerol 3-phosphate => 3-(Imidazol-4-yl)-2-oxopropyl phosphate. D-erythro-1-(Imidazol-4-yl)glycerol 3-phosphate <=> 3-(Imidazol-4-yl)-2-oxopropyl phosphate + H2O (R03457, EC 4.2.1.19). Catalysed by imidazoleglycerol-phosphate dehydratase: hisB (G4D55_05765).
7. 3-(Imidazol-4-yl)-2-oxopropyl phosphate => L-Histidinol phosphate. L-Histidinol phosphate + 2-Oxoglutarate <=> 3-(Imidazol-4-yl)-2-oxopropyl phosphate + L-Glutamate (R03243, EC 2.6.1.9). Catalysed by histidinol-phosphate aminotransferase: hisC (G4D55_05760).
8. L-Histidinol phosphate => L-Histidinol. L-Histidinol phosphate + H2O <=> L-Histidinol + Orthophosphate (R03013, EC 3.1.3.15). Catalysed by histidinol-phosphatase (PHP family): G4D55_00575, G4D55_05210, G4D55_07345, G4D55_08660, G4D55_17475.
9. L-Histidinol => L-Histidinal. L-Histidinol + NAD+ <=> L-Histidinal + NADH + H+ (R03012, EC 1.1.1.23). Catalysed by histidinol dehydrogenase: hisD (G4D55_05755).
10. L-Histidinal => L-Histidine. L-Histidinal + H2O + NAD+ <=> L-Histidine + NADH + H+ (R01163, EC 1.1.1.23). Catalysed by histidinol dehydrogenase: hisD.

## Tryptophan biosynthesis, chorismate => tryptophan (module M00023, complete in this genome)
1. Chorismate => Anthranilate. Chorismate + Ammonia <=> Anthranilate + Pyruvate + H2O (R00985, EC 4.1.3.27). Catalysed by anthranilate synthase component I: G4D55_17370; anthranilate synthase component II: G4D55_17375. Alternatively: Chorismate + L-Glutamine <=> Anthranilate + Pyruvate + L-Glutamate (R00986, EC 4.1.3.27). Catalysed by anthranilate synthase component I: G4D55_17370; anthranilate synthase component II: G4D55_17375.
2. Anthranilate => N-(5-Phospho-D-ribosyl)anthranilate. N-(5-Phospho-D-ribosyl)anthranilate + Diphosphate <=> Anthranilate + 5-Phospho-alpha-D-ribose 1-diphosphate (R01073, EC 2.4.2.18). Catalysed by anthranilate phosphoribosyltransferase: trpD (G4D55_17380).
3. N-(5-Phospho-D-ribosyl)anthranilate <=> 1-(2-Carboxyphenylamino)-1-deoxy-D-ribulose 5-phosphate (R03509, EC 5.3.1.24). Catalysed by phosphoribosylanthranilate isomerase: G4D55_17390.
4. 1-(2-Carboxyphenylamino)-1-deoxy-D-ribulose 5-phosphate => Indoleglycerol phosphate. 1-(2-Carboxyphenylamino)-1-deoxy-D-ribulose 5-phosphate <=> Indoleglycerol phosphate + CO2 + H2O (R03508, EC 4.1.1.48). Catalysed by indole-3-glycerol phosphate synthase: trpC (G4D55_17385).
5. Indoleglycerol phosphate => L-Tryptophan. L-Serine + Indoleglycerol phosphate <=> L-Tryptophan + D-Glyceraldehyde 3-phosphate + H2O (R02722, EC 4.2.1.20). Catalysed by tryptophan synthase alpha chain: G4D55_17400; tryptophan synthase beta chain: trpB (G4D55_17395).

## Glycolysis, core module involving three-carbon compounds (module M00002, complete in this genome)
1. Glycerone phosphate <=> D-Glyceraldehyde 3-phosphate. D-Glyceraldehyde 3-phosphate <=> Glycerone phosphate (R01015, EC 5.3.1.1). Catalysed by triosephosphate isomerase (TIM): G4D55_03255.
2. D-Glyceraldehyde 3-phosphate <=> 3-Phospho-D-glyceroyl phosphate. D-Glyceraldehyde 3-phosphate + Orthophosphate + NAD+ <=> 3-Phospho-D-glyceroyl phosphate + NADH + H+ (R01061, EC 1.2.1.12). Catalysed by glyceraldehyde 3-phosphate dehydrogenase (phosphorylating): gap (G4D55_18180).
3. 3-Phospho-D-glyceroyl phosphate <=> 3-Phospho-D-glycerate. ATP + 3-Phospho-D-glycerate <=> ADP + 3-Phospho-D-glyceroyl phosphate (R01512, EC 2.7.2.3). Catalysed by phosphoglycerate kinase: G4D55_03250.
4. 3-Phospho-D-glycerate <=> 2-Phospho-D-glycerate. 2-Phospho-D-glycerate <=> 3-Phospho-D-glycerate (R01518, EC 5.4.2.11, 5.4.2.12). Catalysed by 2,3-bisphosphoglycerate-dependent phosphoglycerate mutase: gpmA (G4D55_08080); 2,3-bisphosphoglycerate-independent phosphoglycerate mutase: G4D55_20365.
5. 2-Phospho-D-glycerate <=> Phosphoenolpyruvate. 2-Phospho-D-glycerate <=> Phosphoenolpyruvate + H2O (R00658, EC 4.2.1.11). Catalysed by enolase 1/2/3: eno (G4D55_18120).
6. Phosphoenolpyruvate => Pyruvate. ATP + Pyruvate <=> ADP + Phosphoenolpyruvate (R00200, EC 2.7.1.40). Catalysed by pyruvate kinase: pyk (G4D55_08760), G4D55_10530.

## Threonine biosynthesis, aspartate => homoserine => threonine (module M00018, complete in this genome)
1. L-Aspartate => 4-Phospho-L-aspartate. Reaction R00480 (G4D55_01865, G4D55_05310, G4D55_16140), as in step 1 of module M00527.
2. 4-Phospho-L-aspartate => L-Aspartate 4-semialdehyde. Reaction R02291 (G4D55_16145), as in step 2 of module M00527.
3. L-Aspartate 4-semialdehyde => L-Homoserine. L-Homoserine + NAD+ <=> L-Aspartate 4-semialdehyde + NADH + H+ (R01773, EC 1.1.1.3). Catalysed by homoserine dehydrogenase: G4D55_16135. Alternatively: L-Homoserine + NADP+ <=> L-Aspartate 4-semialdehyde + NADPH + H+ (R01775, EC 1.1.1.3). Catalysed by homoserine dehydrogenase: G4D55_16135.
4. L-Homoserine => O-Phospho-L-homoserine. ATP + L-Homoserine <=> ADP + O-Phospho-L-homoserine (R01771, EC 2.7.1.39). Catalysed by homoserine kinase: G4D55_16125.
5. O-Phospho-L-homoserine => L-Threonine. O-Phospho-L-homoserine + H2O <=> L-Threonine + Orthophosphate (R01466, EC 4.2.3.1). Catalysed by threonine synthase: G4D55_16130.

## Ornithine biosynthesis, glutamate => ornithine (module M00028, complete in this genome)
1. L-Glutamate => N-Acetyl-L-glutamate. Acetyl-CoA + L-Glutamate <=> CoA + N-Acetyl-L-glutamate (R00259, EC 2.3.1.1). Catalysed by glutamate N-acetyltransferase / amino-acid N-acetyltransferase: argJ (G4D55_11755).
2. N-Acetyl-L-glutamate => N-Acetyl-L-glutamate 5-phosphate. ATP + N-Acetyl-L-glutamate <=> ADP + N-Acetyl-L-glutamate 5-phosphate (R02649, EC 2.7.2.8). Catalysed by acetylglutamate kinase: argB (G4D55_11750).
3. N-Acetyl-L-glutamate 5-phosphate => N-Acetyl-L-glutamate 5-semialdehyde. N-Acetyl-L-glutamate 5-semialdehyde + Orthophosphate + NADP+ <=> N-Acetyl-L-glutamate 5-phosphate + NADPH + H+ (R03443, EC 1.2.1.38). Catalysed by N-acetyl-gamma-glutamyl-phosphate reductase: G4D55_11760.
4. N-Acetyl-L-glutamate 5-semialdehyde => N-Acetylornithine. N-Acetylornithine + 2-Oxoglutarate <=> N-Acetyl-L-glutamate 5-semialdehyde + L-Glutamate (R02283, EC 2.6.1.11). Catalysed by acetylornithine/N-succinyldiaminopimelate aminotransferase: G4D55_11745.
5. N-Acetylornithine => L-Ornithine. N-Acetylornithine + L-Glutamate <=> L-Ornithine + N-Acetyl-L-glutamate (R02282, EC 2.3.1.35). Catalysed by glutamate N-acetyltransferase / amino-acid N-acetyltransferase: argJ.

## Pentose phosphate pathway, non-oxidative phase, fructose-6P => ribose-5P (module M00007, complete in this genome)
1. D-Fructose 6-phosphate + D-Glyceraldehyde 3-phosphate <=> D-Erythrose 4-phosphate + D-Xylulose 5-phosphate (R01067, EC 2.2.1.1). Catalysed by transketolase: G4D55_01460, G4D55_01465, G4D55_04145, G4D55_04150, G4D55_06580, G4D55_06585, G4D55_20110, G4D55_20115.
2. D-Erythrose 4-phosphate + D-Fructose 6-phosphate <=> Sedoheptulose 7-phosphate + D-Glyceraldehyde 3-phosphate. Sedoheptulose 7-phosphate + D-Glyceraldehyde 3-phosphate <=> D-Erythrose 4-phosphate + D-Fructose 6-phosphate (R08575, EC 2.2.1.2). Catalysed by transaldolase: G4D55_01755, G4D55_04770.
3. Sedoheptulose 7-phosphate + D-Glyceraldehyde 3-phosphate <=> D-Ribose 5-phosphate + D-Xylulose 5-phosphate (R01641, EC 2.2.1.1). Catalysed by transketolase: G4D55_01460, G4D55_01465, G4D55_04145, G4D55_04150, G4D55_06580, G4D55_06585, G4D55_20110, G4D55_20115.
4. D-Xylulose 5-phosphate <=> D-Ribulose 5-phosphate. D-Ribulose 5-phosphate <=> D-Xylulose 5-phosphate (R01529, EC 5.1.3.1). Catalysed by ribulose-phosphate 3-epimerase: G4D55_03200, G4D55_03205, rpe (G4D55_07715), G4D55_19145, G4D55_20690.
5. D-Ribulose 5-phosphate <=> D-Ribose 5-phosphate. D-Ribose 5-phosphate <=> D-Ribulose 5-phosphate (R01056, EC 5.3.1.6). Catalysed by ribose 5-phosphate isomerase A: rpiA (G4D55_14520), rpiA (G4D55_16320); ribose 5-phosphate isomerase B: rpiB (G4D55_01120), G4D55_15905.

## Formaldehyde assimilation, ribulose monophosphate pathway (module M00345, complete in this genome)
1. D-Ribulose 5-phosphate + Formaldehyde <=> D-arabino-Hex-3-ulose 6-phosphate (R05338, EC 4.1.2.43). Catalysed by 3-hexulose-6-phosphate synthase: hxlA (G4D55_04125), hxlA (G4D55_16760), G4D55_20095.
2. D-arabino-Hex-3-ulose 6-phosphate <=> D-Fructose 6-phosphate (R05339, EC 5.3.1.27). Catalysed by 6-phospho-3-hexuloisomerase: hxlB (G4D55_16755), hxlB (G4D55_20090), hxlB (G4D55_20120).
3. D-Fructose 6-phosphate <=> D-Fructose 1,6-bisphosphate. ATP + D-Fructose 6-phosphate <=> ADP + D-Fructose 1,6-bisphosphate (R00756, EC 2.7.1.11). Catalysed by 6-phosphofructokinase 1: pfkA (G4D55_08755); ATP-dependent phosphofructokinase / diphosphate-dependent phosphofructokinase: G4D55_05405.
4. D-Fructose 1,6-bisphosphate <=> D-Glyceraldehyde 3-phosphate. D-Fructose 1,6-bisphosphate <=> Glycerone phosphate + D-Glyceraldehyde 3-phosphate (R01068, EC 4.1.2.13). Catalysed by fructose-bisphosphate aldolase, class I: G4D55_12005; fructose-bisphosphate aldolase, class II: fba (G4D55_01430), G4D55_03110, G4D55_03470, G4D55_03525, G4D55_04135, G4D55_08500, G4D55_14800, G4D55_15930, G4D55_19690, G4D55_20315, G4D55_20320, G4D55_20485, G4D55_20635.

## Citrate cycle, first carbon oxidation, oxaloacetate => 2-oxoglutarate (module M00010, complete in this genome)
1. Oxaloacetate + Acetyl-CoA => Citrate. Citrate + CoA <=> Acetyl-CoA + H2O + Oxaloacetate (R00351, EC 2.3.3.1, 2.3.3.5). Catalysed by citrate synthase: G4D55_13960.
2. Citrate => Isocitrate. Citrate <=> cis-Aconitate + H2O (R01325, EC 4.2.1.3). Catalysed by aconitate hydratase: G4D55_13965. Then: Isocitrate <=> cis-Aconitate + H2O (R01900, EC 4.2.1.3). Catalysed by aconitate hydratase: G4D55_13965. Alternatively: Citrate <=> Isocitrate (R01324, EC 4.2.1.3). Catalysed by aconitate hydratase: G4D55_13965.
3. Isocitrate => 2-Oxoglutarate. Isocitrate + NAD+ <=> 2-Oxoglutarate + CO2 + NADH + H+ (R00709, EC 1.1.1.41). Catalysed by isocitrate dehydrogenase (NAD+): G4D55_13955.

## Proline biosynthesis, glutamate => proline (module M00015, complete in this genome)
1. L-Glutamate => L-Glutamyl 5-phosphate. ATP + L-Glutamate <=> ADP + L-Glutamyl 5-phosphate (R00239, EC 2.7.2.11). Catalysed by glutamate 5-kinase: proB (G4D55_13925).
2. L-Glutamyl 5-phosphate => L-Glutamate 5-semialdehyde. L-Glutamate 5-semialdehyde + Orthophosphate + NADP+ <=> L-Glutamyl 5-phosphate + NADPH + H+ (R03313, EC 1.2.1.41). Catalysed by glutamate-5-semialdehyde dehydrogenase: G4D55_13930.
3. L-Glutamate 5-semialdehyde => (S)-1-Pyrroline-5-carboxylate. L-Glutamate 5-semialdehyde <=> (S)-1-Pyrroline-5-carboxylate + H2O (R03314). Non-enzymatic.
4. (S)-1-Pyrroline-5-carboxylate => L-Proline. L-Proline + NADP+ <=> (S)-1-Pyrroline-5-carboxylate + NADPH + H+ (R01251, EC 1.5.1.2). Catalysed by pyrroline-5-carboxylate reductase: proC (G4D55_13885), proC (G4D55_15290).

## Arginine biosynthesis, ornithine => arginine (module M00844, complete in this genome)
1. Carbamoyl phosphate + L-Ornithine => L-Citrulline. Carbamoyl phosphate + L-Ornithine <=> Orthophosphate + L-Citrulline (R01398, EC 2.1.3.3). Catalysed by ornithine carbamoyltransferase: argF (G4D55_11740).
2. L-Citrulline + L-Aspartate => N-(L-Arginino)succinate. ATP + L-Citrulline + L-Aspartate <=> AMP + Diphosphate + N-(L-Arginino)succinate (R01954, EC 6.3.4.5). Catalysed by argininosuccinate synthase: G4D55_11770.
3. N-(L-Arginino)succinate => L-Arginine + Fumarate. N-(L-Arginino)succinate <=> Fumarate + L-Arginine (R01086, EC 4.3.2.1). Catalysed by argininosuccinate lyase: argH (G4D55_11765).

## Cysteine biosynthesis, serine => cysteine (module M00021, complete in this genome)
1. L-Serine => O-Acetyl-L-serine. L-Serine + Acetyl-CoA <=> O-Acetyl-L-serine + CoA (R00586, EC 2.3.1.30). Catalysed by serine O-acetyltransferase: cysE (G4D55_12480).
2. O-Acetyl-L-serine + Hydrogen sulfide => L-Cysteine. O-Acetyl-L-serine + Hydrogen sulfide <=> L-Cysteine + Acetate (R00897, EC 2.5.1.47). Catalysed by cysteine synthase: G4D55_12485, cysK (G4D55_15975).

## Lysine biosynthesis, succinyl-DAP pathway, aspartate => lysine (module M00016, partly present)
1. L-Aspartate => 4-Phospho-L-aspartate. Reaction R00480 (G4D55_01865, G4D55_05310, G4D55_16140), as in step 1 of module M00527.
2. 4-Phospho-L-aspartate => L-Aspartate 4-semialdehyde. Reaction R02291 (G4D55_16145), as in step 2 of module M00527.
3. L-Aspartate 4-semialdehyde => (2S,4S)-4-Hydroxy-2,3,4,5-tetrahydrodipicolinate. Reaction R10147 (dapA, G4D55_01855), as in step 3 of module M00527.
4. (2S,4S)-4-Hydroxy-2,3,4,5-tetrahydrodipicolinate => 2,3,4,5-Tetrahydrodipicolinate. Reaction R04198 (dapB), as in step 4 of module M00527. Alternatively: Reaction R04199 (dapB), as in step 4 of module M00527.
5. 2,3,4,5-Tetrahydrodipicolinate => N-Succinyl-2-L-amino-6-oxoheptanedioate. Reaction R04365. No gene is listed for this step.
6. N-Succinyl-2-L-amino-6-oxoheptanedioate => N-Succinyl-LL-2,6-diaminoheptanedioate. N-Succinyl-LL-2,6-diaminoheptanedioate + 2-Oxoglutarate <=> N-Succinyl-2-L-amino-6-oxoheptanedioate + L-Glutamate (R04475, EC 2.6.1.17). Catalysed by acetylornithine/N-succinyldiaminopimelate aminotransferase: G4D55_11745.
7. N-Succinyl-LL-2,6-diaminoheptanedioate => LL-2,6-Diaminoheptanedioate. N-Succinyl-LL-2,6-diaminoheptanedioate + H2O <=> Succinate + LL-2,6-Diaminoheptanedioate (R02734, EC 3.5.1.18). Catalysed by succinyl-diaminopimelate desuccinylase: G4D55_01885, pepV (G4D55_10335), G4D55_19130.
8. LL-2,6-Diaminoheptanedioate => meso-2,6-Diaminoheptanedioate. Reaction R02735 (G4D55_01860), as in step 6 of module M00527.
9. meso-2,6-Diaminoheptanedioate => L-Lysine. Reaction R00451 (lysA), as in step 7 of module M00527.

## Methionine biosynthesis, aspartate => homoserine => methionine (module M00017, partly present)
1. L-Aspartate => 4-Phospho-L-aspartate. Reaction R00480 (G4D55_01865, G4D55_05310, G4D55_16140), as in step 1 of module M00527.
2. 4-Phospho-L-aspartate => L-Aspartate 4-semialdehyde. Reaction R02291 (G4D55_16145), as in step 2 of module M00527.
3. L-Aspartate 4-semialdehyde => L-Homoserine. Reaction R01773 (G4D55_16135), as in step 3 of module M00018. Alternatively: Reaction R01775 (G4D55_16135), as in step 3 of module M00018.
4. L-Homoserine => O-Succinyl-L-homoserine. Succinyl-CoA + L-Homoserine <=> CoA + O-Succinyl-L-homoserine (R01777, EC 2.3.1.46). Catalysed by homoserine O-succinyltransferase/O-acetyltransferase: G4D55_11885.
5. O-Succinyl-L-homoserine => L-Cystathionine. Reaction R03260. No gene is listed for this step.
6. From the product of step 3: L-Homoserine => O-Phospho-L-homoserine. Reaction R01771 (G4D55_16125), as in step 4 of module M00018.
7. O-Phospho-L-homoserine => L-Cystathionine. Reaction R13363. No gene is listed for this step.
8. L-Cystathionine => L-Homocysteine. L-Cystathionine + H2O <=> L-Homocysteine + Ammonia + Pyruvate (R01286, EC 4.4.1.13). Catalysed by cysteine-S-conjugate beta-lyase: G4D55_02255, G4D55_02720, G4D55_09450, G4D55_12890, G4D55_13335, G4D55_20545.
9. L-Homocysteine => L-Methionine. 5-Methyltetrahydrofolate + L-Homocysteine <=> Tetrahydrofolate + L-Methionine (R00946, EC 2.1.1.13). Catalysed by 5-methyltetrahydrofolate--homocysteine methyltransferase: G4D55_15790; methionine synthase / methylenetetrahydrofolate reductase (NADH): G4D55_15785.

## Shikimate pathway, phosphoenolpyruvate + erythrose-4P => chorismate (module M00022, partly present)
1. Phosphoenolpyruvate + D-Erythrose 4-phosphate => 2-Dehydro-3-deoxy-D-arabino-heptonate 7-phosphate. Phosphoenolpyruvate + D-Erythrose 4-phosphate + H2O <=> 2-Dehydro-3-deoxy-D-arabino-heptonate 7-phosphate + Orthophosphate (R01826, EC 2.5.1.54). Catalysed by 3-deoxy-7-phosphoheptulonate synthase: aroF (G4D55_00330), aroF (G4D55_10535).
2. 2-Dehydro-3-deoxy-D-arabino-heptonate 7-phosphate => 3-Dehydroquinate. 2-Dehydro-3-deoxy-D-arabino-heptonate 7-phosphate <=> 3-Dehydroquinate + Orthophosphate (R03083, EC 4.2.3.4). Catalysed by 3-dehydroquinate synthase: aroB (G4D55_00340).
3. 3-Dehydroquinate => 3-Dehydroshikimate. 3-Dehydroquinate <=> 3-Dehydroshikimate + H2O (R03084, EC 4.2.1.10). Catalysed by 3-dehydroquinate dehydratase I: G4D55_10580; 3-dehydroquinate dehydratase II: G4D55_19485.
4. 3-Dehydroshikimate => Shikimate. Reaction R02413. No gene is listed for this step.
5. Shikimate => Shikimate 3-phosphate. Reaction R02412. No gene is listed for this step.
6. Shikimate 3-phosphate => 5-O-(1-Carboxyvinyl)-3-phosphoshikimate. Phosphoenolpyruvate + Shikimate 3-phosphate <=> Orthophosphate + 5-O-(1-Carboxyvinyl)-3-phosphoshikimate (R03460, EC 2.5.1.19). Catalysed by 3-phosphoshikimate 1-carboxyvinyltransferase: aroA (G4D55_00325).
7. 5-O-(1-Carboxyvinyl)-3-phosphoshikimate => Chorismate. 5-O-(1-Carboxyvinyl)-3-phosphoshikimate <=> Chorismate + Orthophosphate (R01714, EC 4.2.3.5). Catalysed by chorismate synthase: aroC (G4D55_00335).

## Phenylalanine biosynthesis, chorismate => phenylpyruvate => phenylalanine (module M00024, partly present)
1. Chorismate <=> Prephenate (R01715, EC 5.4.99.5). Catalysed by chorismate mutase: G4D55_16120; chorismate mutase / prephenate dehydratase: G4D55_00345.
2. Prephenate => Phenylpyruvate. Prephenate <=> Phenylpyruvate + H2O + CO2 (R01373, EC 4.2.1.51). Catalysed by chorismate mutase / prephenate dehydratase: G4D55_00345.
3. Phenylpyruvate => L-Phenylalanine. L-Phenylalanine + 2-Oxoglutarate <=> Phenylpyruvate + L-Glutamate (R00694, EC 2.6.1.9). Catalysed by histidinol-phosphate aminotransferase: hisC.

## Tyrosine biosynthesis, chorismate => HPP => tyrosine (module M00025, partly present)
1. Chorismate => Prephenate. Reaction R01715 (G4D55_16120, G4D55_00345), as in step 1 of module M00024.
2. Prephenate => 3-(4-Hydroxyphenyl)pyruvate. Prephenate + NAD+ <=> 3-(4-Hydroxyphenyl)pyruvate + CO2 + NADH + H+ (R01728, EC 1.3.1.12). Catalysed by prephenate dehydrogenase: G4D55_00320.
3. 3-(4-Hydroxyphenyl)pyruvate => L-Tyrosine. L-Tyrosine + 2-Oxoglutarate <=> 3-(4-Hydroxyphenyl)pyruvate + L-Glutamate (R00734, EC 2.6.1.9). Catalysed by histidinol-phosphate aminotransferase: hisC.

## Isoleucine biosynthesis, pyruvate => 2-oxobutanoate (module M00535, partly present)
1. Pyruvate => (R)-2-Methylmalate. Reaction R07399. No gene is listed for this step.
2. (R)-2-Methylmalate => 2-Methylmaleate. (R)-2-Methylmalate <=> 2-Methylmaleate + H2O (R03896, EC 4.2.1.35). Catalysed by 3-isopropylmalate/(R)-2-methylmalate dehydratase large subunit: leuC (G4D55_12620); 3-isopropylmalate/(R)-2-methylmalate dehydratase small subunit: leuD (G4D55_12615).
3. 2-Methylmaleate => D-erythro-3-Methylmalate. 2-Methylmaleate + H2O <=> D-erythro-3-Methylmalate (R03898, EC 4.2.1.35). Catalysed by 3-isopropylmalate/(R)-2-methylmalate dehydratase large subunit: leuC; 3-isopropylmalate/(R)-2-methylmalate dehydratase small subunit: leuD.
4. D-erythro-3-Methylmalate => 2-Oxobutanoate. 2-Oxobutanoate + CO2 + NADH + H+ <=> D-erythro-3-Methylmalate + NAD+ (R00994, EC 1.1.1.85). Catalysed by 3-isopropylmalate dehydrogenase: leuB (G4D55_12610).

## Cysteine biosynthesis, methionine => cysteine (module M00609, partly present)
1. L-Methionine => S-Adenosyl-L-methionine. Orthophosphate + Diphosphate + S-Adenosyl-L-methionine <=> ATP + L-Methionine + H2O (R00177, EC 2.5.1.6). Catalysed by S-adenosylmethionine synthetase: G4D55_00920, G4D55_20595.
2. S-Adenosyl-L-methionine => S-Adenosyl-L-homocysteine. Reaction R10404. No gene is listed for this step.
3. S-Adenosyl-L-homocysteine => S-Ribosyl-L-homocysteine. S-Adenosyl-L-homocysteine + H2O <=> S-Ribosyl-L-homocysteine + Adenine (R00194, EC 3.2.2.9). Catalysed by adenosylhomocysteine nucleosidase: G4D55_01810, G4D55_09925.
4. S-Ribosyl-L-homocysteine => L-Homocysteine. S-Ribosyl-L-homocysteine <=> (S)-4,5-Dihydroxypentane-2,3-dione + L-Homocysteine (R01291, EC 4.4.1.21). Catalysed by S-ribosylhomocysteine lyase: G4D55_19930.
5. L-Homocysteine => L-Cystathionine. Reaction R10305. No gene is listed for this step.
6. L-Cystathionine => L-Cysteine. Reaction R01001. No gene is listed for this step.

## Serine biosynthesis, glycerate-3P => serine (module M00020, partly present)
1. 3-Phospho-D-glycerate <=> 3-Phosphonooxypyruvate. 3-Phospho-D-glycerate + NAD+ <=> 3-Phosphonooxypyruvate + NADH + H+ (R01513, EC 1.1.1.95). Catalysed by D-3-phosphoglycerate dehydrogenase / 2-oxoglutarate reductase: G4D55_04880, G4D55_14960, G4D55_18580.
2. 3-Phosphonooxypyruvate <=> O-Phospho-L-serine. O-Phospho-L-serine + 2-Oxoglutarate <=> 3-Phosphonooxypyruvate + L-Glutamate (R04173, EC 2.6.1.52). Catalysed by phosphoserine aminotransferase: serC (G4D55_14965).
3. O-Phospho-L-serine => L-Serine. Reaction R00582. No gene is listed for this step.

## Further reactions
* 2,3,4,5-Tetrahydrodipicolinate => N-Acetyl-L-2-amino-6-oxopimelate. 2,3,4,5-Tetrahydrodipicolinate + Acetyl-CoA + H2O <=> N-Acetyl-L-2-amino-6-oxopimelate + CoA (R04364, EC 2.3.1.89). Catalysed by tetrahydrodipicolinate N-acetyltransferase: dapD (G4D55_01845).
* L-Threonine => 2-Oxobutanoate. L-Threonine <=> 2-Oxobutanoate + Ammonia (R00996, EC 4.3.1.19). Catalysed by threonine dehydratase: G4D55_07130, G4D55_09045.
* L-Arogenate => L-Phenylalanine. L-Arogenate <=> L-Phenylalanine + H2O + CO2 (R00691, EC 4.2.1.51). Catalysed by chorismate mutase / prephenate dehydratase: G4D55_00345.
* D-Ribose 5-phosphate => 5-Phospho-alpha-D-ribose 1-diphosphate. ATP + D-Ribose 5-phosphate <=> AMP + 5-Phospho-alpha-D-ribose 1-diphosphate (R01049, EC 2.7.6.1). Catalysed by ribose-phosphate pyrophosphokinase: G4D55_00660.
* 3-Methyl-2-oxobutanoic acid => alpha-Isopropylmalate. alpha-Isopropylmalate + CoA <=> Acetyl-CoA + 3-Methyl-2-oxobutanoic acid + H2O (R01213, EC 2.3.3.13). Catalysed by 2-isopropylmalate synthase: leuA (G4D55_12625).
* alpha-Isopropylmalate => (2R,3S)-3-Isopropylmalate. (2R,3S)-3-Isopropylmalate <=> alpha-Isopropylmalate (R10170, EC 4.2.1.33). Catalysed by 3-isopropylmalate/(R)-2-methylmalate dehydratase large subunit: leuC; 3-isopropylmalate/(R)-2-methylmalate dehydratase small subunit: leuD.
* (2R,3S)-3-Isopropylmalate => 4-Methyl-2-oxopentanoate. (2R,3S)-3-Isopropylmalate + NAD+ <=> 4-Methyl-2-oxopentanoate + CO2 + NADH + H+ (R10052, EC 1.1.1.85). Catalysed by 3-isopropylmalate dehydrogenase: leuB.
* L-Aspartate => L-Asparagine. ATP + L-Aspartate + Ammonia <=> AMP + Diphosphate + L-Asparagine (R00483, EC 6.3.1.1). Catalysed by aspartate--ammonia ligase: G4D55_08460.
* L-Aspartate => L-Asparagine. ATP + L-Aspartate + L-Glutamine + H2O <=> AMP + Diphosphate + L-Asparagine + L-Glutamate (R00578, EC 6.3.5.4). Catalysed by asparagine synthase (glutamine-hydrolysing): asnB (G4D55_05245), G4D55_09005, asnB (G4D55_09835).
* L-Glutamate => L-Glutamine. ATP + L-Glutamate + Ammonia <=> ADP + Orthophosphate + L-Glutamine (R00253, EC 6.3.1.2). Catalysed by glutamine synthetase: G4D55_07230, G4D55_09800, G4D55_09825, G4D55_10780.
* L-Glutamine => L-Glutamate. 2 L-Glutamate + NADP+ <=> L-Glutamine + 2-Oxoglutarate + NADPH + H+ (R00114, EC 1.4.1.13). Catalysed by glutamate synthase (NADPH) small chain: gltA (G4D55_10590).
* L-Threonine <=> Glycine. L-Threonine <=> Glycine + Acetaldehyde (R00751, EC 4.1.2.48). Catalysed by threonine aldolase: G4D55_11825.
* Glycine <=> L-Serine. 5,10-Methylenetetrahydrofolate + Glycine + H2O <=> Tetrahydrofolate + L-Serine (R00945, EC 2.1.2.1). Catalysed by glycine hydroxymethyltransferase: G4D55_01140.
* L-Serine => Pyruvate. L-Serine <=> Pyruvate + Ammonia (R00220, EC 4.3.1.17, 4.3.1.19). Catalysed by L-serine dehydratase: G4D55_11565; threonine dehydratase: G4D55_07130, G4D55_09045.
* (S)-1-Pyrroline-5-carboxylate => L-Proline. L-Proline + NAD+ <=> (S)-1-Pyrroline-5-carboxylate + NADH + H+ (R01248, EC 1.5.1.2). Catalysed by pyrroline-5-carboxylate reductase: proC.
* O-Phospho-L-serine => L-Cysteine. O-Phospho-L-serine + Hydrogen sulfide <=> L-Cysteine + Orthophosphate (R07274, EC 2.5.1.47). Catalysed by cysteine synthase: G4D55_12485, cysK.
* L-Histidinol => L-Histidine. L-Histidinol + 2 NAD+ + H2O <=> L-Histidine + 2 NADH + 2 H+ (R01158, EC 1.1.1.23). Catalysed by histidinol dehydrogenase: hisD.
* L-Leucine <=> 4-Methyl-2-oxopentanoate. L-Leucine + 2-Oxoglutarate <=> 4-Methyl-2-oxopentanoate + L-Glutamate (R01090, EC 2.6.1.42). Catalysed by branched-chain amino acid aminotransferase: G4D55_08370.

## Modules complete in this genome
* Lysine biosynthesis, DAP aminotransferase pathway, aspartate => lysine (M00527)
* Valine/isoleucine biosynthesis, pyruvate => valine / 2-oxobutanoate => isoleucine (M00019)
* Cysteine biosynthesis, serine => cysteine (M00021)
* Tryptophan biosynthesis, chorismate => tryptophan (M00023)
* Histidine biosynthesis, PRPP => histidine (M00026)
* Ornithine biosynthesis, glutamate => ornithine (M00028)
* Formaldehyde assimilation, ribulose monophosphate pathway (M00345)
* Citrate cycle, first carbon oxidation, oxaloacetate => 2-oxoglutarate (M00010)
* Glycolysis, core module involving three-carbon compounds (M00002)
* PRPP biosynthesis, ribose-5P => PRPP (M00005)
* Pentose phosphate pathway, non-oxidative phase, fructose-6P => ribose-5P (M00007)
* Proline biosynthesis, glutamate => proline (M00015)
* Threonine biosynthesis, aspartate => homoserine => threonine (M00018)
* Isoleucine biosynthesis, threonine => 2-oxobutanoate => isoleucine (M00570)
* Pentose phosphate pathway, archaea, fructose-6P => ribose-5P (M00580)
* Leucine biosynthesis, 2-oxoisovalerate => 2-oxoisocaproate (M00432)
* Arginine biosynthesis, ornithine => arginine (M00844)
